A KEGG organism pathway
Organism: Kribbella flavida (Prokaryotes > Bacteria > Actinomycetota > Kribbella)
The steps and any description are KEGG's general ones. This genome's genes are matched to them by orthology.

## Reaction sequence 1
1. D-Fructose 6-phosphate => D-Glucosamine 6-phosphate. L-Glutamine + D-Fructose 6-phosphate <=> L-Glutamate + D-Glucosamine 6-phosphate (R00768, EC 2.6.1.16). Catalysed by glutamine---fructose-6-phosphate transaminase (isomerizing): Kfla_5013, Kfla_6720.
2. D-Glucosamine 6-phosphate => alpha-D-Glucosamine 1-phosphate. alpha-D-Glucosamine 1-phosphate <=> D-Glucosamine 6-phosphate (R02060, EC 5.4.2.10). Catalysed by phosphoglucosamine mutase: Kfla_6085.
3. alpha-D-Glucosamine 1-phosphate => N-Acetyl-alpha-D-glucosamine 1-phosphate. Acetyl-CoA + alpha-D-Glucosamine 1-phosphate <=> CoA + N-Acetyl-alpha-D-glucosamine 1-phosphate (R05332, EC 2.3.1.157). Catalysed by bifunctional UDP-N-acetylglucosamine pyrophosphorylase / glucosamine-1-phosphate N-acetyltransferase: Kfla_5708.
4. N-Acetyl-alpha-D-glucosamine 1-phosphate => UDP-N-acetyl-alpha-D-glucosamine. UTP + N-Acetyl-alpha-D-glucosamine 1-phosphate <=> Diphosphate + UDP-N-acetyl-alpha-D-glucosamine (R00416, EC 2.7.7.23). Catalysed by bifunctional UDP-N-acetylglucosamine pyrophosphorylase / glucosamine-1-phosphate N-acetyltransferase: Kfla_5708.
5. UDP-N-acetyl-alpha-D-glucosamine => UDP-N-acetyl-3-(1-carboxyvinyl)-D-glucosamine. Phosphoenolpyruvate + UDP-N-acetyl-alpha-D-glucosamine <=> UDP-N-acetyl-3-(1-carboxyvinyl)-D-glucosamine + Orthophosphate (R00660, EC 2.5.1.7). Catalysed by UDP-N-acetylglucosamine 1-carboxyvinyltransferase: Kfla_2498, Kfla_5039.
6. UDP-N-acetyl-3-(1-carboxyvinyl)-D-glucosamine => UDP-N-acetylmuramate. UDP-N-acetylmuramate + NAD+ <=> UDP-N-acetyl-3-(1-carboxyvinyl)-D-glucosamine + NADH + H+ (R03191, EC 1.3.1.98). Catalysed by UDP-N-acetylmuramate dehydrogenase: Kfla_6181. Alternatively: UDP-N-acetylmuramate + NADP+ <=> UDP-N-acetyl-3-(1-carboxyvinyl)-D-glucosamine + NADPH + H+ (R03192, EC 1.3.1.98). Catalysed by UDP-N-acetylmuramate dehydrogenase: Kfla_6181.

## Reaction sequence 2
1. D-Glucose 1-phosphate => dTDP-glucose. dTTP + D-Glucose 1-phosphate <=> Diphosphate + dTDP-glucose (R02328, EC 2.7.7.24). Catalysed by glucose-1-phosphate thymidylyltransferase: Kfla_0405.
2. dTDP-glucose => dTDP-4-oxo-6-deoxy-D-glucose. dTDP-glucose <=> dTDP-4-oxo-6-deoxy-D-glucose + H2O (R06513, EC 4.2.1.46). Catalysed by dTDP-glucose 4,6-dehydratase: Kfla_0679, Kfla_3744.
3. dTDP-4-oxo-6-deoxy-D-glucose <=> dTDP-4-dehydro-beta-L-rhamnose (R06514, EC 5.1.3.13). Catalysed by dTDP-4-dehydrorhamnose 3,5-epimerase: Kfla_0532.
4. dTDP-4-dehydro-beta-L-rhamnose => dTDP-L-rhamnose. dTDP-L-rhamnose + NADP+ <=> dTDP-4-dehydro-beta-L-rhamnose + NADPH + H+ (R02777, EC 1.1.1.133). Catalysed by dTDP-4-dehydrorhamnose reductase: Kfla_0533.

## Reaction sequence 3
1. alpha-D-Glucose => alpha-D-Glucose 6-phosphate. ATP + alpha-D-Glucose <=> ADP + alpha-D-Glucose 6-phosphate (R01786, EC 2.7.1.2). Catalysed by glucokinase: Kfla_0661, Kfla_1462, Kfla_2585, Kfla_2820, Kfla_2821, Kfla_5879.
2. alpha-D-Glucose 6-phosphate => D-Glucose 1-phosphate. D-Glucose 1-phosphate <=> alpha-D-Glucose 6-phosphate (R00959, EC 5.4.2.2). Catalysed by phosphoglucomutase: Kfla_4582.
3. D-Glucose 1-phosphate => UDP-glucose. UTP + D-Glucose 1-phosphate <=> Diphosphate + UDP-glucose (R00289, EC 2.7.7.9). Catalysed by UTP--glucose-1-phosphate uridylyltransferase: Kfla_5768.

## Reaction sequence 4
1. D-Fructose 6-phosphate <=> D-Mannose 6-phosphate. D-Mannose 6-phosphate <=> D-Fructose 6-phosphate (R00772, EC 5.3.1.8). Catalysed by mannose-6-phosphate isomerase: Kfla_1601.
2. D-Mannose 6-phosphate <=> D-Mannose 1-phosphate (R01818, EC 5.4.2.8). Catalysed by phosphomannomutase: Kfla_1392, Kfla_1598.
3. D-Mannose 1-phosphate => GDP-mannose. GTP + D-Mannose 1-phosphate <=> Diphosphate + GDP-mannose (R00885, EC 2.7.7.13). Catalysed by mannose-1-phosphate guanylyltransferase: Kfla_1584.

## Reaction sequence 5
1. alpha-D-Galactose => alpha-D-Galactose 1-phosphate. ATP + alpha-D-Galactose <=> ADP + alpha-D-Galactose 1-phosphate (R01092, EC 2.7.1.6). Catalysed by galactokinase: Kfla_1301.
2. alpha-D-Galactose 1-phosphate => UDP-alpha-D-galactose. UDP-glucose + alpha-D-Galactose 1-phosphate <=> D-Glucose 1-phosphate + UDP-alpha-D-galactose (R00955, EC 2.7.7.12). Catalysed by UDPglucose--hexose-1-phosphate uridylyltransferase: Kfla_1302.

## Reaction sequence 6
1. GDP-mannose => GDP-4-dehydro-6-deoxy-D-mannose. GDP-mannose <=> GDP-4-dehydro-6-deoxy-D-mannose + H2O (R00888, EC 4.2.1.47). Catalysed by GDPmannose 4,6-dehydratase: Kfla_2743.
2. GDP-4-dehydro-6-deoxy-D-mannose => GDP-L-fucose. GDP-L-fucose + NADP+ <=> GDP-4-dehydro-6-deoxy-D-mannose + NADPH + H+ (R05692, EC 1.1.1.271). Catalysed by GDP-L-fucose synthase: Kfla_2742.

## Reaction sequence 7 (genes listed for only part of it)
1. Sedoheptulose 7-phosphate <=> D-glycero-beta-D-manno-Heptose 7-phosphate (R05645, EC 5.3.1.28). Catalysed by D-sedoheptulose 7-phosphate isomerase: Kfla_0660, Kfla_0675.
2. D-glycero-beta-D-manno-Heptose 7-phosphate => D-glycero-beta-D-manno-Heptose 1,7-bisphosphate. ATP + D-glycero-beta-D-manno-Heptose 7-phosphate <=> ADP + D-glycero-beta-D-manno-Heptose 1,7-bisphosphate (R05646, EC 2.7.1.167). Catalysed by D-beta-D-heptose 7-phosphate kinase / D-beta-D-heptose 1-phosphate adenosyltransferase: Kfla_0676.
3. D-glycero-beta-D-manno-Heptose 1,7-bisphosphate => D-glycero-beta-D-manno-Heptose 1-phosphate. Reaction R05647. No gene is listed for this step.
4. D-glycero-beta-D-manno-Heptose 1-phosphate => ADP-D-glycero-beta-D-manno-heptose. ATP + D-glycero-beta-D-manno-Heptose 1-phosphate <=> Diphosphate + ADP-D-glycero-beta-D-manno-heptose (R05644, EC 2.7.7.70). Catalysed by D-beta-D-heptose 7-phosphate kinase / D-beta-D-heptose 1-phosphate adenosyltransferase: Kfla_0676.
5. ADP-D-glycero-beta-D-manno-heptose => ADP-L-glycero-beta-D-manno-heptose. Reaction R05176. No gene is listed for this step.

## Reaction sequence 8 (genes listed for only part of it)
1. 1,6-Anhydro-N-acetyl-beta-muramate => N-Acetylmuramic acid 6-phosphate. ATP + 1,6-Anhydro-N-acetyl-beta-muramate + H2O <=> ADP + N-Acetylmuramic acid 6-phosphate (R12755, EC 2.7.1.170). Catalysed by anhydro-N-acetylmuramic acid kinase: Kfla_6831.
2. N-Acetylmuramic acid 6-phosphate => N-Acetylmuramate. N-Acetylmuramic acid 6-phosphate + H2O <=> N-Acetylmuramate + Orthophosphate (R11785, EC 3.1.3.105). Catalysed by N-acetyl-D-muramate 6-phosphate phosphatase: Kfla_3853.
3. N-Acetylmuramate => N-Acetylmuramic acid alpha-1-phosphate. Reaction R11024. No gene is listed for this step.
4. N-Acetylmuramic acid alpha-1-phosphate => UDP-N-acetylmuramate. Reaction R11025. No gene is listed for this step.

## Further reactions
* UDP-N-acetyl-alpha-D-glucosamine => UDP-2-acetamido-2,6-dideoxy-beta-L-arabino-hexos-4-ulose. UDP-N-acetyl-alpha-D-glucosamine <=> UDP-2-acetamido-2,6-dideoxy-beta-L-arabino-hexos-4-ulose + H2O (R09697, EC 4.2.1.115). Catalysed by UDP-N-acetylglucosamine 4,6-dehydratase: Kfla_0489, Kfla_0497.
* D-Ribulose 5-phosphate => D-Arabinose 5-phosphate. D-Arabinose 5-phosphate <=> D-Ribulose 5-phosphate (R01530, EC 5.3.1.13). Catalysed by arabinose-5-phosphate isomerase: Kfla_5516.
* Sedoheptulose 7-phosphate <=> D-glycero-alpha-D-manno-Heptose 7-phosphate (R09769, EC 5.3.1.28). Catalysed by D-sedoheptulose 7-phosphate isomerase: Kfla_0660, Kfla_0675.
* dTDP-4-oxo-6-deoxy-D-glucose => dTDP-4-amino-4,6-dideoxy-D-galactose. dTDP-4-amino-4,6-dideoxy-D-galactose + 2-Oxoglutarate <=> dTDP-4-oxo-6-deoxy-D-glucose + L-Glutamate (R04438, EC 2.6.1.59). Catalysed by dTDP-4-amino-4,6-dideoxygalactose transaminase: Kfla_0504.
* UDP-glucose => UDP-glucuronate. UDP-glucose + H2O + 2 NAD+ <=> UDP-glucuronate + 2 NADH + 2 H+ (R00286, EC 1.1.1.22). Catalysed by UDPglucose 6-dehydrogenase: Kfla_1451.
* UDP-glucose <=> UDP-alpha-D-galactose (R00291, EC 5.1.3.2). Catalysed by UDP-glucose 4-epimerase: Kfla_1572, Kfla_6386.
* D-Glucose 1-phosphate => ADP-glucose. ATP + D-Glucose 1-phosphate <=> Diphosphate + ADP-glucose (R00948, EC 2.7.7.27). Catalysed by glucose-1-phosphate adenylyltransferase: Kfla_5496.
* alpha-D-Glucose 6-phosphate <=> D-Fructose 6-phosphate (R13199, EC 5.3.1.9). Catalysed by glucose-6-phosphate isomerase: Kfla_3270.
* D-Fructose => D-Fructose 6-phosphate. ATP + D-Fructose <=> ADP + D-Fructose 6-phosphate (R00760, EC 2.7.1.4). Catalysed by fructokinase: Kfla_5588.

This pathway is Biosynthesis of nucleotide sugars - Kribbella flavida.
KEGG pathway kfl01250
Class: Pathway map

## Modules complete in this genome
* UDP-Glc biosynthesis, Glc => UDP-Glc (M00549)
* UDP-Gal biosynthesis, Gal => UDP-Gal (M00554)
* dTDP-L-Rha biosynthesis, Glc-1P => dTDP-L-Rha (M00793)
* UDP-GlcNAc biosynthesis, prokaryotes, Fru-6P => UDP-GlcNAc (M00909)
* UDP-MurNAc biosynthesis, Fru-6P => UDP-MurNAc (M00995)
* GDP-L-Fuc biosynthesis, GDP-Man => GDP-L-Fuc (M01016)
* GDP-Man biosynthesis, Fru-6P => GDP-Man (M01000)
